AGORA2 Streptococcus mitis NCTC 12261: genome-scale metabolic model of Streptococcus mitis NCTC 12261 (version 2.01)
AGORA2 reconstructs the metabolism of human-associated microbes: drafts from KBase/ModelSEED refined with the DEMETER pipeline (Heinken et al. 2023, PMID 36658342).

The model has 1009 reactions, 917 metabolites and 658 genes. Metabolites by compartment: cytosol 798, extracellular space 119.

Subsystems (reactions, genes):
- Exchange/demand reaction: 130, 112
- Transport, extracellular: 129, 108
- Glycerophospholipid metabolism: 114, 20
- Fatty acid synthesis: 78, 4
- Cell wall biosynthesis: 53, 28
- Nucleotide interconversion: 48, 28
- Glycolysis/gluconeogenesis: 28, 30
- Folate metabolism: 27, 25
- Pyrimidine synthesis: 22, 15
- Methionine and cysteine metabolism: 20, 21
- Peptide metabolism: 18, 3
- Pentose phosphate pathway: 17, 19
- Valine, leucine, and isoleucine metabolism: 16, 10
- Pyruvate metabolism: 16, 19
- Aminosugar metabolism: 15, 18
- Arginine and proline metabolism: 14, 11
- Starch and sucrose metabolism: 13, 10
- Phenylalanine metabolism: 12, 13
- Tryptophan metabolism: 11, 18
- Galactose metabolism: 11, 16
- Purine synthesis: 11, 10
- Glycine, serine, alanine, and threonine metabolism: 11, 12
- Pyrimidine catabolism: 11, 11
- NAD metabolism: 11, 10
- CoA synthesis: 10, 9
- Thiamine metabolism: 10, 13
- Alanine and aspartate metabolism: 9, 9
- Fructose and mannose metabolism: 9, 10
- Lysine metabolism: 8, 7
- Glutamate metabolism: 8, 8
- Plant polysaccharide degradation: 8, 8
- Propanoate metabolism: 7, 6
- Pentose and glucuronate interconversions: 7, 7
- Terpenoid backbone biosynthesis: 7, 2
- Purine catabolism: 7, 4
- Vitamin B12 metabolism: 6, 1
- Squalene and cholesterol synthesis: 6, 8
- Vitamin B2 metabolism: 5, 8
- Tyrosine metabolism: 4, 8
- Nucleotide salvage pathway: 4, 4
- Reactions with no subsystem: 4, 9
- Vitamin B6 metabolism: 3, 4
- Butanoate metabolism: 3, 6
- Glutathione metabolism: 3, 5
- Tetrahydrobiopterin metabolism: 3, 2
- Cholesterol metabolism: 3, 2
- Urea cycle: 3, 3
- Lipopolysaccharide biosynthesis: 3, 3
- Fatty acid oxidation: 2, 4
- Drug metabolism: 2, 3
- Histidine metabolism: 2, 2
- Citric acid cycle: 2, 3
- Nucleotide sugar metabolism: 2, 7
- Unassigned: 2, 2
- ROS detoxification: 2, 2
- Sulfur metabolism: 2, 3
- Beta-alanine metabolism: 1, 1
- Ubiquinone and other terpenoid-quinone biosynthesis: 1, 1
- Biotin metabolism: 1, 3
- Heme synthesis: 1, 1
- Ascorbate and aldarate metabolism: 1, 5
- tRNA Charging: 1, 1
- Miscellaneous: 1, 1
- Biosynthesis of siderophore group nonribosomal peptides: 1, 1
- Taurine and hypotaurine metabolism: 1, 1
- Glyoxylate and dicarboxylate metabolism: 1, 1
- Oxidative phosphorylation: 1, 1
- Vitamin A metabolism: 1, 3
- Lipoate metabolism: 1, 1
- Selenoamino acid metabolism: 1, 1
- Others: 1, 2
- CoA catabolism: 1, 1
- Bile acid synthesis: 1, 3

Biomass reaction biomass133: 0.0079397 10-Formyltetrahydrofolate + 0.0079397 2-Demethylmenaquinone 8 + 0.0079397 5-Methyltetrahydrofolate + 0.0079397 acyl carrier protein + 0.0018061 Peptidoglycan polymer (n subunits) + 0.0079397 Adenosylcobalamin + 0.0018061 Anteisoheptadecanoyllipoteichoic acid (n=24), linked, unsubstituted + 0.0018061 Anteisoheptadecanoyllipoteichoic acid (n=24), linked, N-acetyl-D-glucosamine + 0.0018061 Anteisoheptadecanoyllipoteichoic acid (n=24), linked, D-alanine substituted + 0.0018061 Anteisoheptadecanoyllipoteichoic acid (n=24), linked, glucose substituted + 0.26756 L-alanine + 0.0079397 S-Adenosyl-L-methionine + 0.1934 L-arginine + 0.14833 L-asparagine + 0.14833 L-aspartate + 41.2914 ATP + 0.0079397 calcium(2+) + 0.0079397 Chloride + 0.0085871 cardiolipin (tetraoctadecanoyl, n-C18:0) + 0.0085871 cardiolipin (14-methyl-hexadecanoyl, anteiso-C17) + 0.0085871 cardiolipin (15-methyl-hexadecanoyl, iso-C17) + 0.0079397 Coenzyme A + 0.0079397 Co2+ + 0.026124 CTP + 0.0079397 Cu2+ + 0.056954 L-cysteine + 0.016011 dATP + 0.010865 dCTP + 0.010865 dGTP + DNA replication + 0.016011 dTTP + 0.0079397 Flavin adenine dinucleotide oxidized + 0.0079397 Fe2+ + 0.0079397 Fe3+ + 0.26101 L-glutamine + 0.26101 L-glutamate + 0.40933 Glycine + 0.0018061 glycerol teichoic acid (n=45), linked, unsubstituted + 0.0018061 glycerol teichoic acid (n=45), linked, D-ala substituted + 0.0018061 glycerol teichoic acid (n=45), linked, glucose substituted + 0.0079397 Reduced glutathione + 0.042403 GTP + 41.257 proton + 0.081948 L-histidine + 0.0018061 Isoheptadecanoyllipoteichoic acid (n=24), linked, unsubstituted + 0.0018061 Isoheptadecanoyllipoteichoic acid (n=24), linked, N-acetyl-D-glucosamine + 0.0018061 Isoheptadecanoyllipoteichoic acid (n=24), linked, D-alanine substituted + 0.0018061 Isoheptadecanoyllipoteichoic acid (n=24), linked, glucose substituted + 0.27043 L-isoleucine + 0.0079397 potassium + 0.34746 L-leucine + 0.3237 L-lysine + 0.1135 L-methionine + 0.0079397 magnesium + 0.0079397 Mn2+ + 0.0079397 Menaquinone 8 + 0.0079397 Nicotinamide adenine dinucleotide + 0.0079397 Nicotinamide adenine dinucleotide phosphate + 0.0085871 phosphatidylethanolamine (dioctadecanoyl, n-C18:0) + 0.0085871 Phosphatidylethanolamine (14-methyl-hexadecanoyl, anteiso-C17) + 0.0085871 Phosphatidylethanolamine (15-methyl-hexadecanoyl, iso-C17) + 0.0085871 Phosphatidylglycerol (dioctadecanoyl, n-C18:0) + 0.0085871 Phosphatidylglycerol (14-methyl-hexadecanoyl, anteiso-C17) + 0.0085871 Phosphatidylglycerol (15-methyl-hexadecanoyl, iso-C17) + 0.17619 L-phenylalanine + 0.0079397 Protoheme + 0.16103 L-proline + Protein biosynthesis + 0.0079397 Putrescine + 0.0079397 Pyridoxal 5-phosphate + 0.0079397 Ubiquinone-8 + 0.0079397 Riboflavin + RNA transcription + 0.21675 L-serine + 0.0079397 Siroheme + 0.0079397 sulfate + 0.0079397 Spermidine + 0.0018061 Stearoyllipoteichoic acid (n=24), linked, unsubstituted + 0.0018061 Stearoyllipoteichoic acid (n=24), linked, N-acetyl-D-glucosamine + 0.0018061 Stearoyllipoteichoic acid (n=24), linked, D-alanine substituted + 0.0018061 Stearoyllipoteichoic acid (n=24), linked, glucose substituted + 0.0018061 minor teichoic acid (acetylgalactosamine glucose phosphate, n=30) + 0.0079397 5,6,7,8-Tetrahydrofolate + 0.0079397 Thiamine diphosphate + 0.18684 L-threonine + 0.054496 L-tryptophan + 0.11104 L-tyrosine + 0.0018061 Undecaprenyl diphosphate + 0.028225 UTP + 0.30772 L-valine + 0.0079397 Zinc => 0.0072242 Peptidoglycan polymer (n-1 subunits) + 41.257 ADP + 0.0079397 apoprotein + Produced biomass + 0.0079397 Cobinamide + 0.0079397 5,6-Dimethylbenzimidazole + 45.354 Water + 41.2491 hydrogenphosphate + 0.1849 Diphosphate